One subsystem of AGORA2 Escherichia coli 97 0259, a genome-scale metabolic model of Escherichia coli 97 0259, version 2.01: 21 reactions and 16 genes.

- adenosyl-cobyric acid + 1-Aminopropan-2-ol ⇌ Adenosyl cobinamide + H2O in the cytosol. adenosylcobinamide amidohydrolase (EC 3.5.1.90), encoded by WP_024177826.1. MetaNetX MNXR81558.
- Adenosyl cobinamide + ATP → Adenosyl cobinamide phosphate + ADP + H+ in the cytosol. Adenosyl cobinamide kinase (EC 2.7.1.156), encoded by EC990741_RS19155 or (EC990741_RS02420 or WP_000951835.1). MetaNetX MNXR81559.
- Adenosyl cobinamide phosphate + GTP + H+ → Adenosine-GDP-cobinamide + Diphosphate in the cytosol. Adenosyl cobinamide phosphate guanyltransferase (EC 2.7.1.156), encoded by 869672.4.955_35.peg. MetaNetX MNXR356.
- Adenosine-GDP-cobinamide + N1-(alpha-D-ribosyl)-5,6-dimethylbenzimidazole → Adenosylcobalamin + GMP + H+ in the cytosol. Adenosylcobalamin 5-phosphate synthase (EC 3.1.3.73), encoded by 869672.4.956_37.peg. MetaNetX MNXR81563.
- ATP + Cob(I)alamin + H+ ⇌ Adenosylcobalamin + triphosphate(5-) in the cytosol. cob(I)alamin adenosyltransferase (EC 2.5.1.17), no gene assigned. MetaNetX MNXR81874.
- ATP + Cobinamide + H+ ⇌ Adenosyl cobinamide + triphosphate(5-) in the cytosol. Cobinamide adenyltransferase (EC 2.5.1.17), encoded by EC990741_RS07685 or EC990741_RS22240. MetaNetX MNXR81868.
- Adenosyl cobinamide + GTP → Adenosyl cobinamide phosphate + GDP + H+ in the cytosol. Adenosyl cobinamide kinase (GTP) (EC 2.7.1.156), encoded by EC990741_RS19155 or (EC990741_RS02420 or WP_000951835.1). MetaNetX MNXR85460.
- adenosyl-cobyric acid + 1-Aminopropan-2-ol + ATP → Adenosyl cobinamide + ADP + H+ + phosphate in the cytosol. adenosylcobinamide-phosphate synthase (EC 6.3.1.10), encoded by 869672.4.463.peg. MetaNetX MNXR81553.
- adenosyl-cobyric acid + D-1-Aminopropan-2-ol O-phosphate + ATP → Adenosyl cobinamide phosphate + ADP + H+ + phosphate in the cytosol. adenosylcobinamide-phosphate synthase (EC 6.3.1.10), encoded by 869672.4.463.peg. MetaNetX MNXR469.
- S-Adenosyl-L-methionine + cobalt-precorrin 4 → S-Adenosyl-L-homocysteine + cobalt-precorrin 5 + H+ in the cytosol. precorrin-4 C11-methyltransferase (EC 2.1.1.133), no gene assigned. MetaNetX MNXR68568.
- S-Adenosyl-L-methionine + Precorrin 1 ⇌ S-Adenosyl-L-homocysteine + dihydrosirohydrochlorin in the cytosol. S adenosyl L methionine precorrin 1 C methyltransferase, encoded by EC990741_RS06455. MetaNetX MNXR6043.
- S-Adenosyl-L-methionine + Uroporphyrinogen III ⇌ S-Adenosyl-L-homocysteine + H+ + Precorrin 1 in the cytosol. S adenosyl L methionine uroporphyrinogen III C methyltransferase, encoded by EC990741_RS06455. MetaNetX MNXR5475.
- dihydrosirohydrochlorin + NAD+ → H+ + NADH + sirohydrochlorin in the cytosol. sirohydrochlorin dehydrogenase (NAD) (EC 1.3.1.76, 2.1.1.107), encoded by 869672.4.3694_1.peg or 869672.4.3694_1.peg. MetaNetX MNXR69898.
- Fe2+ + sirohydrochlorin → 3 H+ + Siroheme in the cytosol. sirohydrochlorin ferrochelatase (EC 2.1.1.107, 1.3.1.76, 4.99.1.4), encoded by EC990741_RS06455. MetaNetX MNXR69900.
- S-Adenosyl-L-methionine + cobalt-precorrin 5 + H2O → Acetaldehyde + S-Adenosyl-L-homocysteine + cobalt-precorrin 6 + H+ in the cytosol. precorrin-5 C1-methyltransferase (EC 2.1.1.-), no gene assigned. MetaNetX MNXR68569.
- 2 S-Adenosyl-L-methionine + Coproporphyrinogen III → 2 CO2 + 2 5-Deoxyadenosine + 2 L-methionine + Protoporphyrinogen IX in the cytosol. Oxygen Independent coproporphyrinogen-III oxidase (EC 1.3.99.22), encoded by EC990741_RS04565. MetaNetX MNXR1273.
- 3 Fumarate + Protoporphyrinogen IX → Protoporphyrin + 3 Succinate in the cytosol. protoporphyrinogen oxidase (anaerobic) (EC 1.3.3.4), encoded by EC990741_RS04490. MetaNetX MNXR69778.
- 2 Cob(II)yrinate a,c diamide + NADH → 2 Cob(I)yrinate a,c diamide + H+ + NAD+ in the cytosol. cob(II)yrinic acid a,c-diamide reductase (EC 1.16.8.1), no gene assigned. MetaNetX MNXR71302.
- ATP + Cob(I)yrinate a,c diamide + H+ → Adenosyl cobyrinate diamide + triphosphate(5-) in the cytosol. cob(I)yrinic acid a,c-diamide adenosyltransferase (EC 2.5.1.17), encoded by 869672.4.307_29.peg or 869672.4.3429_29.peg. MetaNetX MNXR82082.
- ATP + L-threonine → ADP + H+ + L-Threonine O-3-phosphate in the cytosol. L threonine kinase (EC 2.7.1.177), no gene assigned. MetaNetX MNXR27465.
- N1-(5-Phospho-alpha-D-ribosyl)-5,6-dimethylbenzimidazole + H2O → phosphate + N1-(alpha-D-ribosyl)-5,6-dimethylbenzimidazole in the cytosol. alpha-ribazole 5-phosphate phosphatase (EC 3.1.3.-), encoded by EC990741_RS14100. MetaNetX MNXR4671.

Genes: 869672.4.955_35.peg, WP_024177826.1, 869672.4.463.peg, EC990741_RS19155, EC990741_RS02420, WP_000951835.1, 869672.4.956_37.peg, EC990741_RS07685, EC990741_RS22240, EC990741_RS04565, 869672.4.307_29.peg, 869672.4.3429_29.peg, EC990741_RS06455, EC990741_RS04490, EC990741_RS14100, 869672.4.3694_1.peg

Subsystem: Vitamin B12 metabolism